One subsystem of AGORA2 Salmonella enterica subsp enterica serovar Agona str SH11G1113, a genome-scale metabolic model of Salmonella enterica subsp enterica serovar Agona str SH11G1113, version 2.01: 19 reactions and 29 genes.

reaction | equation | compartment | EC | gene rule | PMID
3-deoxy-D-arabino-heptulosonate 7-phosphate synthetase | D-Erythrose 4-phosphate + Water + Phosphoenolpyruvate => 2-Dehydro-3-deoxy-D-arabino-heptonate 7-phosphate + hydrogenphosphate | cytosol | 4.1.2.15 | unknown gene and (F434_RS38190 or F434_RS40555 or F434_RS43865) and unknown gene | -
3-dehydroquinate synthase | 2-Dehydro-3-deoxy-D-arabino-heptonate 7-phosphate => 3-Dehydroquinate + hydrogenphosphate | cytosol | 4.2.3.4 | F434_RS33940 or WP_000439824.1 | -
3-dehydroquinate dehydratase, irreversible | 3-Dehydroquinate => 3-Dehydroshikimate + Water | cytosol | 4.2.1.10 | F434_RS43920 | -
shikimate dehydrogenase | 3-Dehydroshikimate + proton + Nicotinamide adenine dinucleotide phosphate - reduced <=> Nicotinamide adenine dinucleotide phosphate + Shikimate | cytosol | 1.1.1.25 | F434_RS35295 or F434_RS43925 or WP_000166709.1 or F434_RS31145 or WP_000451196.1 or WP_000383488.1 | -
shikimate:NAD+ 3-oxidoreductase | Nicotinamide adenine dinucleotide + Shikimate <=> 3-Dehydroshikimate + proton + Nicotinamide adenine dinucleotide - reduced | cytosol | - | WP_000383488.1 | -
shikimate kinase | ATP + Shikimate => ADP + proton + Shikimate 5-phosphate | cytosol | 2.7.1.71 | 1263410.4.1962_1.peg or 1263410.4.643_3.peg | -
3-phosphoshikimate 1-carboxyvinyltransferase | Phosphoenolpyruvate + Shikimate 5-phosphate <=> 5-O-(1-Carboxyvinyl)-3-phosphoshikimate + hydrogenphosphate | cytosol | 2.5.1.19 | 1263410.4.3258_6.peg | -
chorismate synthase | 5-O-(1-Carboxyvinyl)-3-phosphoshikimate => chorismate + hydrogenphosphate | cytosol | 4.2.3.5 | 1263410.4.250.peg | -
chorismate mutase | chorismate => Prephenate | cytosol | 5.4.99.5 | 1263410.4.3368_10_23.peg or 1263410.4.3370_10_13.peg | -
L-arogenate aminotransferase | L-Arogenate + 2-Oxoglutarate <=> L-glutamate + Prephenate | cytosol | - | F434_RS43415 or WP_000581214.1 | -
Phenylalanine Transaminase | 2-Oxoglutarate + L-phenylalanine <=> L-glutamate + keto-phenylpyruvate | cytosol | 2.6.1.1, 2.6.1.42, 2.6.1.5, 2.6.1.57, 2.6.1.58, 2.6.1.9 | 1263410.4.2055_16.peg or 1263410.4.2128_20.peg or 1263410.4.3278_21.peg | -
L-arogenate:2-oxoglutarate aminotransferase | L-Arogenate + Oxaloacetate <=> L-aspartate + Prephenate | cytosol | 2.6.1.57 | 1263410.4.2055_16.peg or 1263410.4.2128_20.peg or 1263410.4.3278_21.peg | -
prephenate dehydratase | proton + Prephenate => Carbon dioxide + Water + keto-phenylpyruvate | cytosol | 4.2.1.51 | 1263410.4.3370_10_13.peg | -
L-quinate:NADP+ 3-oxidoreductase | Nicotinamide adenine dinucleotide phosphate + Quinate <=> 3-Dehydroquinate + proton + Nicotinamide adenine dinucleotide phosphate - reduced | cytosol | - | WP_000383488.1 | -
Quinate:NAD+ 5-oxidoreductase | Nicotinamide adenine dinucleotide + Quinate <=> 3-Dehydroquinate + proton + Nicotinamide adenine dinucleotide - reduced | cytosol | - | WP_000383488.1 | -
2-hydroxy-6-ketonona-2,4-dienedioic acid hydrolase | Water + 2-Hydroxy-6-oxonona-2,4-diene-1,9-dioate => proton + 2-Oxopent-4-enoate + Succinate | cytosol | 3.7.1.- | WP_001098923.1 or F434_RS34935 | -
2-hydroxy-6-ketononotrienedioate hydrolase | Water + 2-hydroxy-6-ketononatrienedioate => Fumarate + proton + 2-Oxopent-4-enoate | cytosol | 3.7.1.14 | F434_RS34935 or WP_001098923.1 | -
L-Phenylalanine Carboxy-Lyase | proton + L-phenylalanine => Carbon dioxide + 2-phenylethanamine | cytosol | 4.1.1.28, 4.1.1.53 | F434_RS38775 or WP_001005548.1 | -
L-Phenylalanine ammonia-lyase | L-phenylalanine <=> trans-Cinnamate + Ammonium | cytosol | - | WP_001095229.1 or F434_RS24775 | -

Genes: 1263410.4.3368_10_23.peg, 1263410.4.3370_10_13.peg, 1263410.4.250.peg, F434_RS38190, F434_RS40555, F434_RS43865, F434_RS33940, WP_000439824.1, F434_RS43920, WP_001098923.1, F434_RS34935, F434_RS43415, WP_000581214.1, 1263410.4.2055_16.peg, 1263410.4.2128_20.peg, 1263410.4.3278_21.peg, F434_RS38775, WP_001005548.1, 1263410.4.3258_6.peg, WP_001095229.1, F434_RS24775, WP_000383488.1, F434_RS35295, F434_RS43925, WP_000166709.1, F434_RS31145, WP_000451196.1, 1263410.4.1962_1.peg, 1263410.4.643_3.peg

Subsystem: Phenylalanine metabolism